Carbapenem biosynthesis - Gardnerella vaginalis 409-05
KEGG pathway gva00332
Organism: Gardnerella vaginalis 409-05 (Prokaryotes > Bacteria > Actinomycetota > Gardnerella)
Projected from a reference pathway through KEGG orthologs, so not all of it need apply to this organism.
Only part of this genome's gene assignments is listed here.
Class: Metabolism > Biosynthesis of other secondary metabolites

Carbapenems are broad-spectrum beta-lactam antibiotics, which are often considered as the antibiotics of last resort. A naturally occurring carbapenem, thienamycin, was first discovered in Streptomyces cattleya. This diagram shows how a simple carbapenem, carbapenem-3-carboxylate, is synthesized from malonyl-CoA and pyrroline-5-carboxylate. For structurally complex carbapenems, such as thienamycin, olivanic acid, epi-thienamycin and carbapenems of the OA-6129 group, uncertainty remains about the mechanism and timing for the inversion of the C-5 carbapenam bridgehead, the desaturation of the C-2/C-3 bond and the attachment of the C-2 and C-6 side chains.

Reactions:
* L-Glutamate => L-Glutamyl 5-phosphate. ATP + L-Glutamate <=> ADP + L-Glutamyl 5-phosphate (R00239, EC 2.7.2.11). Catalysed by glutamate 5-kinase: proB (HMPREF0424_1221).
* L-Glutamyl 5-phosphate => L-Glutamate 5-semialdehyde. L-Glutamate 5-semialdehyde + Orthophosphate + NADP+ <=> L-Glutamyl 5-phosphate + NADPH + H+ (R03313, EC 1.2.1.41). Catalysed by glutamate-5-semialdehyde dehydrogenase: proA (HMPREF0424_1018).
